AGORA2 Escherichia coli KTE22: Phenylpropanoid biosynthesis
Organism: Escherichia coli KTE22
4 reactions and 2 genes.

1. Coniferyl aldehyde:NADP oxidoreductase (CALDHOR)
   Coniferaldehyde + H2O + NADP+ ⇌ Ferulate + 2 H+ + NADPH  (cytosol)
   Genes: WEA_RS18950 or WP_000173201.1

2. Coniferyl aldehyde:NAD oxidoreductase (CALDOR)
   Coniferaldehyde + H2O + NAD+ ⇌ Ferulate + 2 H+ + NADH  (cytosol)
   Genes: WP_000173201.1 or WEA_RS18950

3. sinapoyl aldehyde:NADP oxidoreductase (SALDOR)
   H2O + NADP+ + Sinapaldehyde ⇌ 2 H+ + NADPH + Sinapate  (cytosol)
   Genes: WEA_RS18950 or WP_000173201.1

4. sinapoyl aldehyde:NAD oxidoreductase (SPLALDOR)
   H2O + NAD+ + Sinapaldehyde ⇌ 2 H+ + NADH + Sinapate  (cytosol)
   Genes: WEA_RS18950 or WP_000173201.1

Genes: WEA_RS18950, WP_000173201.1